# Metabolic pathways - Enhydra lutris kenyoni (northern sea otter) (part 3 of 14)
KEGG pathway elk01100
Organism: Enhydra lutris kenyoni (northern sea otter) (Eukaryotes > Animals > Mammals > Carnivora)
The steps and any description are KEGG's general ones. This genome's genes are matched to them by orthology.

Glucuronate pathway (uronate pathway) (module M00014, complete in this genome):
(1) UDP-glucose <=> UDP-glucuronate. UDP-glucose + H2O + 2 NAD+ <=> UDP-glucuronate + 2 NADH + 2 H+ (R00286, EC 1.1.1.22). Catalysed by UDPglucose 6-dehydrogenase: 111148973.
(2) UDP-glucuronate <=> beta-D-Glucuronoside. UDP-glucuronate + ROH <=> UDP + beta-D-Glucuronoside (R01383, EC 2.4.1.17). Catalysed by glucuronosyltransferase: 111148968, 111148985, 111149084, 111160562.
(3) beta-D-Glucuronoside <=> D-Glucuronate. H2O + beta-D-Glucuronoside <=> D-Glucuronate + Alcohol (R01478, EC 3.2.1.31). Catalysed by beta-glucuronidase: 111146340; klotho: 111158578.
(4) D-Glucuronate <=> L-Gulonate. L-Gulonate + NADP+ <=> D-Glucuronate + NADPH + H+ (R01481, EC 1.1.1.2). Catalysed by alcohol dehydrogenase (NADP+): 111143518.
(5) L-Gulonate <=> 3-Dehydro-L-gulonate. L-Gulonate + NAD+ <=> 3-Dehydro-L-gulonate + NADH + H+ (R02640, EC 1.1.1.45). Catalysed by L-gulonate 3-dehydrogenase: 111159885.
(6) 3-Dehydro-L-gulonate <=> L-Xylulose. 3-Dehydro-L-gulonate <=> L-Xylulose + CO2 (R01905, EC 4.1.1.34). Catalysed by dehydro-L-gulonate decarboxylase: BKGD (111154464).
(7) L-Xylulose <=> Xylitol. Xylitol + NADP+ <=> L-Xylulose + NADPH + H+ (R01904, EC 1.1.1.10). Catalysed by L-xylulose reductase: 111160360.
(8) Xylitol <=> D-Xylulose. Xylitol + NAD+ <=> D-Xylulose + NADH + H+ (R01896, EC 1.1.1.14). Catalysed by L-iditol 2-dehydrogenase: 111140660.
(9) D-Xylulose <=> D-Xylulose 5-phosphate. ATP + D-Xylulose <=> ADP + D-Xylulose 5-phosphate (R01639, EC 2.7.1.17). Catalysed by xylulokinase: 111159103.

N-glycan biosynthesis, complex type (module M00075, complete in this genome):
(1) (GlcNAc)3 (Man)5 (Asn)1 <=> (GlcNAc)3 (Man)3 (Asn)1. G00013 + 2 H2O <=> G00014 + 2 alpha-D-Mannose (R05984, EC 3.2.1.114). Catalysed by alpha-mannosidase II: 111148294, 111152536.
(2) (GlcNAc)3 (Man)3 (Asn)1 <=> (GlcNAc)4 (Man)3 (Asn)1. UDP-N-acetyl-D-glucosamine + G00014 <=> UDP + G00015 (R05985, EC 2.4.1.143). Catalysed by alpha-1,6-mannosyl-glycoprotein beta-1,2-N-acetylglucosaminyltransferase: MGAT2 (111160137).
(3) (GlcNAc)4 (Man)3 (Asn)1 <=> (GlcNAc)5 (Man)3 (Asn)1. UDP-N-acetyl-D-glucosamine + G00015 <=> UDP + G00019 (R05986, EC 2.4.1.144). Catalysed by beta-1,4-mannosyl-glycoprotein beta-1,4-N-acetylglucosaminyltransferase: MGAT3 (111157690).
(4) From the product of step 2: (GlcNAc)4 (Man)3 (Asn)1 <=> (GlcNAc)5 (Man)3 (Asn)1. UDP-N-acetyl-D-glucosamine + G00015 <=> UDP + G00020 (R05987, EC 2.4.1.145). Catalysed by alpha-1,3-mannosylglycoprotein beta-1,4-N-acetylglucosaminyltransferase A/B: 111148892, MGAT4A (111155896), MGAT4B (111158856).
(5) (GlcNAc)5 (Man)3 (Asn)1 <=> (GlcNAc)6 (Man)3 (Asn)1. UDP-N-acetyl-D-glucosamine + G00020 <=> UDP + G00021 (R05991, EC 2.4.1.155). Catalysed by alpha-1,3(6)-mannosylglycoprotein beta-1,6-N-acetyl-glucosaminyltransferase: MGAT5 (111141394); mannosyl alpha-1,6-glycoprotein beta-1,6-N-acetyl-glucosaminyltransferase, isozyme B: MGAT5B (111160316).
(6) (GlcNAc)6 (Man)3 (Asn)1 <=> (GlcNAc)7 (Man)3 (Asn)1. UDP-N-acetyl-D-glucosamine + G00021 <=> UDP + G00022 (R05992, EC 2.4.1.201). Catalysed by alpha-1,3-mannosylglycoprotein beta-1,4-N-acetylglucosaminyltransferase C: 111142256, 111150946.
(7) From the product of step 2: (GlcNAc)4 (Man)3 (Asn)1 <=> Core fucose. GDP-L-fucose + G00015 <=> GDP + Core fucose (R05988, EC 2.4.1.68). Catalysed by glycoprotein 6-alpha-L-fucosyltransferase: 111159793.
(8) Core fucose <=> (Gal)2 (GlcNAc)4 (LFuc)1 (Man)3 (Asn)1. 2 UDP-D-galactose + Core fucose <=> 2 UDP + G00017 (R05989, EC 2.4.1.38). Catalysed by beta-1,4-galactosyltransferase 1: 111146253; beta-1,4-galactosyltransferase 2: 111143515; beta-1,4-galactosyltransferase 3: 111138937.
(9) (Gal)2 (GlcNAc)4 (LFuc)1 (Man)3 (Asn)1 <=> DS 3. 2 CMP-N-acetylneuraminate + G00017 <=> 2 CMP + DS 3 (R05990, EC 2.4.3.1). Catalysed by beta-galactoside alpha-2,6-sialyltransferase (sialyltransferase 1): 111148556.

Adenine ribonucleotide degradation, AMP => Urate (module M00958, complete in this genome):
(1) AMP <=> IMP. AMP + H2O <=> IMP + Ammonia (R00181, EC 3.5.4.6). Catalysed by AMP deaminase: 111143131, 111143295, 111159462.
(2) IMP <=> Inosine. IMP + H2O <=> Inosine + Orthophosphate (R01126, EC 3.1.3.5). Catalysed by 5'-nucleotidase: 111139273, 111143569, 111144716, 111154161, 111160332; 5'-nucleotidase: 111147462.
(3) From the substrate of step 1: AMP <=> Adenosine. AMP + H2O <=> Adenosine + Orthophosphate (R00183, EC 3.1.3.5). Catalysed by 5'-nucleotidase: 111139273, 111143569, 111144716, 111154161, 111160332; 5'-nucleotidase: 111147462.
(4) Adenosine <=> Inosine. Adenosine + H2O <=> Inosine + Ammonia (R01560, EC 3.5.4.4). Catalysed by adenosine deaminase: 111141392; purine-nucleoside/S-methyl-5'-thioadenosine phosphorylase / adenosine deaminase: LACC1; adenosine deaminase CECR1: 111159759.
(5) Inosine <=> Hypoxanthine. Inosine + Orthophosphate <=> Hypoxanthine + alpha-D-Ribose 1-phosphate (R01863, EC 2.4.2.1). Catalysed by purine-nucleoside phosphorylase: PNP (111140568); purine-nucleoside/S-methyl-5'-thioadenosine phosphorylase / adenosine deaminase: LACC1.
(6) Hypoxanthine <=> Xanthine. Hypoxanthine + NAD+ + H2O <=> Xanthine + NADH + H+ (R01768, EC 1.17.1.4). Catalysed by xanthine dehydrogenase/oxidase: 111154104. Alternatively: Hypoxanthine + Oxygen + H2O <=> Xanthine + Hydrogen peroxide (R01769, EC 1.17.3.2). Catalysed by xanthine dehydrogenase/oxidase: 111154104.
(7) Xanthine <=> Urate. Xanthine + NAD+ + H2O <=> Urate + NADH + H+ (R02103, EC 1.17.1.4). Catalysed by xanthine dehydrogenase/oxidase: 111154104. Alternatively: Xanthine + H2O + Oxygen <=> Urate + Hydrogen peroxide (R02107, EC 1.17.3.2). Catalysed by xanthine dehydrogenase/oxidase: 111154104.

Deoxyribonucleotide biosynthesis, ADP/GDP/CDP/UDP => dATP/dGTP/dCTP/dUTP (module M00053, complete in this genome):
(1) ADP <=> dADP. dADP + Thioredoxin disulfide + H2O <=> Thioredoxin + ADP (R02017, EC 1.17.4.1). Catalysed by ribonucleoside-diphosphate reductase subunit M1: 111159434; ribonucleoside-diphosphate reductase subunit M2: 111146568, 111154179.
(2) dADP <=> dATP. ATP + dADP <=> ADP + dATP (R01137, EC 2.7.4.6). Catalysed by nucleoside-diphosphate kinase: NME6 (111144125), 111149129, NME7 (111150876), 111151310, 111151311, NME3 (111156030), NME4 (111156044); adenylate/nucleoside-diphosphate kinase: 111158237.
(3) New starting compound: GDP <=> dGDP. dGDP + Thioredoxin disulfide + H2O <=> GDP + Thioredoxin (R02019, EC 1.17.4.1). Catalysed by ribonucleoside-diphosphate reductase subunit M1: 111159434; ribonucleoside-diphosphate reductase subunit M2: 111146568, 111154179.
(4) dGDP <=> dGTP. ATP + dGDP <=> ADP + dGTP (R01857, EC 2.7.4.6). Catalysed by nucleoside-diphosphate kinase: NME6, 111149129, NME7, 111151310, 111151311, NME3, NME4; adenylate/nucleoside-diphosphate kinase: 111158237.
(5) New starting compound: CDP <=> dCDP. dCDP + Thioredoxin disulfide + H2O <=> Thioredoxin + CDP (R02024, EC 1.17.4.1). Catalysed by ribonucleoside-diphosphate reductase subunit M1: 111159434; ribonucleoside-diphosphate reductase subunit M2: 111146568, 111154179.
(6) dCDP <=> dCTP. ATP + dCDP <=> ADP + dCTP (R02326, EC 2.7.4.6). Catalysed by nucleoside-diphosphate kinase: NME6, 111149129, NME7, 111151310, 111151311, NME3, NME4; adenylate/nucleoside-diphosphate kinase: 111158237.
(7) New starting compound: UDP <=> dUDP. dUDP + Thioredoxin disulfide + H2O <=> Thioredoxin + UDP (R02018, EC 1.17.4.1). Catalysed by ribonucleoside-diphosphate reductase subunit M1: 111159434; ribonucleoside-diphosphate reductase subunit M2: 111146568, 111154179.
(8) dUDP <=> dUTP. ATP + dUDP <=> ADP + dUTP (R02331, EC 2.7.4.6). Catalysed by nucleoside-diphosphate kinase: NME6, 111149129, NME7, 111151310, 111151311, NME3, NME4; adenylate/nucleoside-diphosphate kinase: 111158237.

Heparan sulfate degradation (module M00078, complete in this genome):
(1) Heparan sulfate <=> (GlcA)2 (GlcN)1 (GlcNAc)1 (LIdoA)1 (S)4. Heparan sulfate + H2O <=> Heparan sulfate + G13034 (R07811, EC 3.2.1.166, 3.2.1.-). Catalysed by heparanase: 111149020; heparanase 2: 111145067.
(2) (GlcA)2 (GlcN)1 (GlcNAc)1 (LIdoA)1 (S)4 <=> (GlcA)2 (GlcN)1 (GlcNAc)1 (LIdoA)1 (S)3. G13034 + H2O <=> G13035 + Sulfate (R07812, EC 3.1.6.13). Catalysed by iduronate 2-sulfatase: 111158976.
(3) (GlcA)2 (GlcN)1 (GlcNAc)1 (LIdoA)1 (S)3 <=> (GlcA)2 (GlcN)1 (GlcNAc)1 (S)3. G13035 + H2O <=> G13036 + L-Iduronic acid (R07813, EC 3.2.1.76). Catalysed by L-iduronidase: IDUA (111148996).
(4) (GlcA)2 (GlcN)1 (GlcNAc)1 (S)3 <=> (GlcA)2 (GlcN)1 (GlcNAc)1 (S)2. G13036 + H2O <=> G13037 + Sulfate (R07814, EC 3.10.1.1). Catalysed by N-sulfoglucosamine sulfohydrolase: SGSH (111160442).
(5) (GlcA)2 (GlcN)1 (GlcNAc)1 (S)2 <=> (GlcA)2 (GlcNAc)2 (S)2. Acetyl-CoA + G13037 <=> CoA + G13038 (R07815, EC 2.3.1.78). Catalysed by heparan-alpha-glucosaminide N-acetyltransferase: 111144416.
(6) (GlcA)2 (GlcNAc)2 (S)2 <=> (GlcA)2 (GlcNAc)1 (S)2. G13038 + H2O <=> G13039 + N-Acetyl-D-glucosamine (R07816, EC 3.2.1.50). Catalysed by alpha-N-acetylglucosaminidase: 111151541.
(7) (GlcA)2 (GlcNAc)1 (S)2 <=> (GlcA)2 (GlcNAc)1 (S)1. Reaction R07817. No gene is listed for this step.
(8) (GlcA)2 (GlcNAc)1 (S)1 <=> (GlcA)1 (GlcNAc)1 (S)1. G13040 + H2O <=> G09660 + D-Glucuronate (R07818, EC 3.2.1.31). Catalysed by beta-glucuronidase: 111146340.
(9) (GlcA)1 (GlcNAc)1 (S)1 <=> (GlcA)1 (GlcNAc)1. G09660 + H2O <=> G02632 + Sulfate (R07819, EC 3.1.6.14). Catalysed by N-acetylglucosamine-6-sulfatase: 111142205.

beta-Oxidation, peroxisome, VLCFA (module M00861, complete in this genome):
(1) (6Z,9Z,12Z,15Z,18Z,21Z)-Tetracosahexaenoyl-CoA => (2E,6Z,9Z,12Z,15Z,18Z,21Z)-Tetracosaheptaenoyl-CoA. (6Z,9Z,12Z,15Z,18Z,21Z)-Tetracosahexaenoyl-CoA + Oxygen <=> (2E,6Z,9Z,12Z,15Z,18Z,21Z)-Tetracosaheptaenoyl-CoA + Hydrogen peroxide (R07934, EC 1.3.3.6). Catalysed by acyl-CoA oxidase: 111149037, 111160339.
(2) (2E,6Z,9Z,12Z,15Z,18Z,21Z)-Tetracosaheptaenoyl-CoA => (3R,6Z,9Z,12Z,15Z,18Z,21Z)-3-Hydroxytetracosahexaenoyl-CoA. (3R,6Z,9Z,12Z,15Z,18Z,21Z)-3-Hydroxytetracosahexaenoyl-CoA <=> (2E,6Z,9Z,12Z,15Z,18Z,21Z)-Tetracosaheptaenoyl-CoA + H2O (R07935, EC 4.2.1.119). Catalysed by (3R)-3-hydroxyacyl-CoA dehydrogenase / 3a,7a,12a-trihydroxy-5b-cholest-24-enoyl-CoA hydratase / enoyl-CoA hydratase 2: 111158891.
(3) (3R,6Z,9Z,12Z,15Z,18Z,21Z)-3-Hydroxytetracosahexaenoyl-CoA => (6Z,9Z,12Z,15Z,18Z,21Z)-3-Oxotetracosahexaenoyl-CoA. (3R,6Z,9Z,12Z,15Z,18Z,21Z)-3-Hydroxytetracosahexaenoyl-CoA + NAD+ <=> (6Z,9Z,12Z,15Z,18Z,21Z)-3-Oxotetracosahexaenoyl-CoA + NADH + H+ (R07936, EC 1.1.1.-). Catalysed by (3R)-3-hydroxyacyl-CoA dehydrogenase / 3a,7a,12a-trihydroxy-5b-cholest-24-enoyl-CoA hydratase / enoyl-CoA hydratase 2: 111158891.
(4) (6Z,9Z,12Z,15Z,18Z,21Z)-3-Oxotetracosahexaenoyl-CoA => (4Z,7Z,10Z,13Z,16Z,19Z)-Docosahexaenoyl-CoA. (4Z,7Z,10Z,13Z,16Z,19Z)-Docosahexaenoyl-CoA + Acetyl-CoA <=> CoA + (6Z,9Z,12Z,15Z,18Z,21Z)-3-Oxotetracosahexaenoyl-CoA (R07937, EC 2.3.1.16, 2.3.1.176). Catalysed by acetyl-CoA acyltransferase 1: 111159048; sterol carrier protein 2: SCP2 (111143445).
(5) New starting compound: (6Z,9Z,12Z,15Z,18Z)-Tetracosapentaenoyl-CoA => (2E,6Z,9Z,12Z,15Z,18Z)-Tetracosahexaenoyl-CoA. (6Z,9Z,12Z,15Z,18Z)-Tetracosapentaenoyl-CoA + Oxygen <=> (2E,6Z,9Z,12Z,15Z,18Z)-Tetracosahexaenoyl-CoA + Hydrogen peroxide (R07950, EC 1.3.3.6). Catalysed by acyl-CoA oxidase: 111149037, 111160339.
(6) (2E,6Z,9Z,12Z,15Z,18Z)-Tetracosahexaenoyl-CoA => (3R,6Z,9Z,12Z,15Z,18Z)-3-Hydroxytetracosapentaenoyl-CoA. (3R,6Z,9Z,12Z,15Z,18Z)-3-Hydroxytetracosapentaenoyl-CoA <=> (2E,6Z,9Z,12Z,15Z,18Z)-Tetracosahexaenoyl-CoA + H2O (R07951, EC 4.2.1.119). Catalysed by (3R)-3-hydroxyacyl-CoA dehydrogenase / 3a,7a,12a-trihydroxy-5b-cholest-24-enoyl-CoA hydratase / enoyl-CoA hydratase 2: 111158891.
(7) (3R,6Z,9Z,12Z,15Z,18Z)-3-Hydroxytetracosapentaenoyl-CoA => (6Z,9Z,12Z,15Z,18Z)-3-Oxotetracosapentaenoyl-CoA. (3R,6Z,9Z,12Z,15Z,18Z)-3-Hydroxytetracosapentaenoyl-CoA + NAD+ <=> (6Z,9Z,12Z,15Z,18Z)-3-Oxotetracosapentaenoyl-CoA + NADH + H+ (R07952, EC 1.1.1.-). Catalysed by (3R)-3-hydroxyacyl-CoA dehydrogenase / 3a,7a,12a-trihydroxy-5b-cholest-24-enoyl-CoA hydratase / enoyl-CoA hydratase 2: 111158891.
(8) (6Z,9Z,12Z,15Z,18Z)-3-Oxotetracosapentaenoyl-CoA => (4Z,7Z,10Z,13Z,16Z)-Docosapentaenoyl-CoA. (4Z,7Z,10Z,13Z,16Z)-Docosapentaenoyl-CoA + Acetyl-CoA <=> CoA + (6Z,9Z,12Z,15Z,18Z)-3-Oxotetracosapentaenoyl-CoA (R07953, EC 2.3.1.16, 2.3.1.176). Catalysed by acetyl-CoA acyltransferase 1: 111159048; sterol carrier protein 2: SCP2.

Heme biosynthesis, animals and fungi, glycine => heme (module M00868, complete in this genome):
(1) Glycine <=> 5-Aminolevulinate. Succinyl-CoA + Glycine <=> 5-Aminolevulinate + CoA + CO2 (R00830, EC 2.3.1.37). Catalysed by 5-aminolevulinate synthase: 111139789, ALAS1 (111143821).
(2) 5-Aminolevulinate <=> Porphobilinogen. 2 5-Aminolevulinate <=> Porphobilinogen + 2 H2O (R00036, EC 4.2.1.24). Catalysed by porphobilinogen synthase: 111146046.
(3) Porphobilinogen <=> Hydroxymethylbilane. 4 Porphobilinogen + H2O <=> Hydroxymethylbilane + 4 Ammonia (R00084, EC 2.5.1.61). Catalysed by hydroxymethylbilane synthase: 111153864.
(4) Hydroxymethylbilane <=> Uroporphyrinogen III. Hydroxymethylbilane <=> Uroporphyrinogen III + H2O (R03165, EC 4.2.1.75). Catalysed by uroporphyrinogen-III synthase: 111145235.
(5) Uroporphyrinogen III <=> Coproporphyrinogen III. Uroporphyrinogen III <=> Coproporphyrinogen III + 4 CO2 (R03197, EC 4.1.1.37). Catalysed by uroporphyrinogen decarboxylase: 111143003.
(6) Coproporphyrinogen III <=> Protoporphyrinogen IX. Coproporphyrinogen III + Oxygen <=> Protoporphyrinogen IX + 2 CO2 + 2 H2O (R03220, EC 1.3.3.3). Catalysed by coproporphyrinogen III oxidase: 111148926.
(7) Protoporphyrinogen IX <=> Protoporphyrin. Protoporphyrinogen IX + 3 Oxygen <=> Protoporphyrin + 3 Hydrogen peroxide (R03222, EC 1.3.3.4). Catalysed by protoporphyrinogen/coproporphyrinogen III oxidase: 111138936.
(8) Protoporphyrin <=> Heme. Protoporphyrin + Fe2+ <=> Heme + 2 H+ (R00310, EC 4.98.1.1). Catalysed by protoporphyrin/coproporphyrin ferrochelatase: 111154263.

beta-Oxidation, peroxisome, tri/dihydroxycholestanoyl-CoA => choloyl/chenodeoxycholoyl-CoA (module M00862, complete in this genome):
(1) (25S)-3alpha,7alpha,12alpha-Trihydroxy-5beta-cholestan-26-oyl-CoA <=> (24E)-3alpha,7alpha,12alpha-Trihydroxy-5beta-cholest-24-enoyl-CoA. (25S)-3alpha,7alpha,12alpha-Trihydroxy-5beta-cholestan-26-oyl-CoA + Acceptor <=> (24E)-3alpha,7alpha,12alpha-Trihydroxy-5beta-cholest-24-enoyl-CoA + Reduced acceptor (R08735, EC 1.17.99.3). Catalysed by 3alpha,7alpha,12alpha-trihydroxy-5beta-cholestanoyl-CoA 24-hydroxylase: 111144181.
(2) (24E)-3alpha,7alpha,12alpha-Trihydroxy-5beta-cholest-24-enoyl-CoA <=> (24R,25R)-3alpha,7alpha,12alpha,24-Tetrahydroxy-5beta-cholestanoyl-CoA. (24R,25R)-3alpha,7alpha,12alpha,24-Tetrahydroxy-5beta-cholestanoyl-CoA <=> (24E)-3alpha,7alpha,12alpha-Trihydroxy-5beta-cholest-24-enoyl-CoA + H2O (R04813, EC 4.2.1.107). Catalysed by (3R)-3-hydroxyacyl-CoA dehydrogenase / 3a,7a,12a-trihydroxy-5b-cholest-24-enoyl-CoA hydratase / enoyl-CoA hydratase 2: 111158891.
(3) (24R,25R)-3alpha,7alpha,12alpha,24-Tetrahydroxy-5beta-cholestanoyl-CoA <=> 3alpha,7alpha,12alpha-Trihydroxy-5beta-24-oxocholestanoyl-CoA. (24R,25R)-3alpha,7alpha,12alpha,24-Tetrahydroxy-5beta-cholestanoyl-CoA + NAD+ <=> 3alpha,7alpha,12alpha-Trihydroxy-5beta-24-oxocholestanoyl-CoA + NADH + H+ (R04812, EC 1.1.1.-). Catalysed by (3R)-3-hydroxyacyl-CoA dehydrogenase / 3a,7a,12a-trihydroxy-5b-cholest-24-enoyl-CoA hydratase / enoyl-CoA hydratase 2: 111158891.
(4) 3alpha,7alpha,12alpha-Trihydroxy-5beta-24-oxocholestanoyl-CoA <=> Choloyl-CoA. Propanoyl-CoA + Choloyl-CoA <=> CoA + 3alpha,7alpha,12alpha-Trihydroxy-5beta-24-oxocholestanoyl-CoA (R03719, EC 2.3.1.176). Catalysed by sterol carrier protein 2: SCP2.
(5) New starting compound: (25S)-3alpha,7alpha-Dihydroxy-5beta-cholestanoyl-CoA <=> (24E)-3alpha,7alpha-Dihydroxy-5beta-cholest-24-enoyl-CoA. (25S)-3alpha,7alpha-Dihydroxy-5beta-cholestanoyl-CoA + Acceptor <=> (24E)-3alpha,7alpha-Dihydroxy-5beta-cholest-24-enoyl-CoA + Reduced acceptor (R08740, EC 1.17.99.3). Catalysed by 3alpha,7alpha,12alpha-trihydroxy-5beta-cholestanoyl-CoA 24-hydroxylase: 111144181.
(6) (24E)-3alpha,7alpha-Dihydroxy-5beta-cholest-24-enoyl-CoA <=> (24R,25R)-3alpha,7alpha,24-Trihydroxy-5beta-cholestanoyl-CoA. (24E)-3alpha,7alpha-Dihydroxy-5beta-cholest-24-enoyl-CoA + H2O <=> (24R,25R)-3alpha,7alpha,24-Trihydroxy-5beta-cholestanoyl-CoA (R04809, EC 4.2.1.107). Catalysed by (3R)-3-hydroxyacyl-CoA dehydrogenase / 3a,7a,12a-trihydroxy-5b-cholest-24-enoyl-CoA hydratase / enoyl-CoA hydratase 2: 111158891.
(7) (24R,25R)-3alpha,7alpha,24-Trihydroxy-5beta-cholestanoyl-CoA <=> 3alpha,7alpha-Dihydroxy-5beta-24-oxocholestanoyl-CoA. (24R,25R)-3alpha,7alpha,24-Trihydroxy-5beta-cholestanoyl-CoA + NAD+ <=> 3alpha,7alpha-Dihydroxy-5beta-24-oxocholestanoyl-CoA + NADH + H+ (R04810, EC 1.1.1.-). Catalysed by (3R)-3-hydroxyacyl-CoA dehydrogenase / 3a,7a,12a-trihydroxy-5b-cholest-24-enoyl-CoA hydratase / enoyl-CoA hydratase 2: 111158891.
(8) 3alpha,7alpha-Dihydroxy-5beta-24-oxocholestanoyl-CoA <=> Chenodeoxycholoyl-CoA. Propanoyl-CoA + Chenodeoxycholoyl-CoA <=> CoA + 3alpha,7alpha-Dihydroxy-5beta-24-oxocholestanoyl-CoA (R04811, EC 2.3.1.176). Catalysed by sterol carrier protein 2: SCP2.

NAD biosynthesis, tryptophan => quinolinate => NAD (module M00912, complete in this genome):
(1) L-Tryptophan <=> L-Formylkynurenine. L-Tryptophan + Oxygen <=> L-Formylkynurenine (R00678, EC 1.13.11.11, 1.13.11.52). Catalysed by tryptophan 2,3-dioxygenase: 111155230; indoleamine 2,3-dioxygenase: 111144562, 111144619.
(2) L-Formylkynurenine <=> L-Kynurenine. L-Formylkynurenine + H2O <=> Formate + L-Kynurenine (R01959, EC 3.5.1.9). Catalysed by arylformamidase: 111160374.
(3) L-Kynurenine <=> 3-Hydroxy-L-kynurenine. L-Kynurenine + Oxygen + NADPH + H+ <=> 3-Hydroxy-L-kynurenine + NADP+ + H2O (R01960, EC 1.14.13.9). Catalysed by kynurenine 3-monooxygenase: 111150863.
(4) 3-Hydroxy-L-kynurenine <=> 3-Hydroxyanthranilate. 3-Hydroxy-L-kynurenine + H2O <=> 3-Hydroxyanthranilate + L-Alanine (R02668, EC 3.7.1.3). Catalysed by kynureninase: 111142104.
(5) 3-Hydroxyanthranilate <=> 2-Amino-3-carboxymuconate semialdehyde. 3-Hydroxyanthranilate + Oxygen <=> 2-Amino-3-carboxymuconate semialdehyde (R02665, EC 1.13.11.6). Catalysed by 3-hydroxyanthranilate 3,4-dioxygenase: 111155943.
(6) 2-Amino-3-carboxymuconate semialdehyde <=> Quinolinate. Quinolinate + H2O <=> 2-Amino-3-carboxymuconate semialdehyde (R04293). Non-enzymatic.
(7) Quinolinate <=> Nicotinate D-ribonucleotide. Nicotinate D-ribonucleotide + Diphosphate + CO2 <=> Quinolinate + 5-Phospho-alpha-D-ribose 1-diphosphate (R03348, EC 2.4.2.19). Catalysed by nicotinate-nucleotide pyrophosphorylase (carboxylating): 111162203.
(8) Nicotinate D-ribonucleotide <=> Deamino-NAD+. ATP + Nicotinate D-ribonucleotide <=> Diphosphate + Deamino-NAD+ (R03005, EC 2.7.7.1, 2.7.7.18). Catalysed by nicotinamide mononucleotide adenylyltransferase: 111150726, 111154757, 111155102.
(9) Deamino-NAD+ <=> NAD+. ATP + Deamino-NAD+ + L-Glutamine + H2O <=> AMP + Diphosphate + NAD+ + L-Glutamate (R00257, EC 6.3.5.1). Catalysed by NAD+ synthase (glutamine-hydrolysing): 111149593.

C19-Steroid hormone biosynthesis (androgen backdoor pathway), pregnenolone => androsterone => dihydrotestosterone (module M00977, complete in this genome):
(1) Pregnenolone <=> 17alpha-Hydroxypregnenolone. Pregnenolone + [Reduced NADPH---hemoprotein reductase] + Oxygen <=> 17alpha-Hydroxypregnenolone + [Oxidized NADPH---hemoprotein reductase] + H2O (R03783, EC 1.14.14.19). Catalysed by steroid 17alpha-monooxygenase / 17alpha-hydroxyprogesterone deacetylase: 111145221.
(2) 17alpha-Hydroxypregnenolone <=> 17alpha-Hydroxyprogesterone. 17alpha-Hydroxypregnenolone + NAD+ <=> 17alpha-Hydroxyprogesterone + NADH + H+ (R03327, EC 1.1.1.145, 5.3.3.1). Catalysed by 3beta-hydroxy-Delta5-steroid dehydrogenase / steroid Delta-isomerase: 111143436.
(3) 17alpha-Hydroxyprogesterone <=> 5alpha-Pregnan-17alpha-ol-3,20-dione. 5alpha-Pregnan-17alpha-ol-3,20-dione + NADP+ <=> 17alpha-Hydroxyprogesterone + NADPH + H+ (R13215, EC 1.3.1.22). Catalysed by 3-oxo-5-alpha-steroid 4-dehydrogenase 1: 111153410.
(4) 5alpha-Pregnan-17alpha-ol-3,20-dione <=> 5alpha-Pregnane-3alpha,17alpha-diol-20-one. 5alpha-Pregnan-17alpha-ol-3,20-dione + NADH + H+ <=> 5alpha-Pregnane-3alpha,17alpha-diol-20-one + NAD+ (R13216, EC 1.1.1.239). Catalysed by 17beta-estradiol 17-dehydrogenase / all-trans-retinol dehydrogenase (NAD+) / 3alpha(17beta)-hydroxysteroid dehydrogenase (NAD+): 111160200.
(5) 5alpha-Pregnane-3alpha,17alpha-diol-20-one <=> Androsterone. 5alpha-Pregnane-3alpha,17alpha-diol-20-one + [Reduced NADPH---hemoprotein reductase] + Oxygen <=> Androsterone + Acetate + [Oxidized NADPH---hemoprotein reductase] + H2O (R13218, EC 1.14.14.32). Catalysed by steroid 17alpha-monooxygenase / 17alpha-hydroxyprogesterone deacetylase: 111145221.
(6) Androsterone <=> Androstan-3alpha,17beta-diol. Androstan-3alpha,17beta-diol + NAD+ <=> Androsterone + NADH + H+ (R13039, EC 1.1.1.51, 1.1.1.-). Catalysed by aldo-keto reductase family 1 member C3: 111158636; hydroxysteroid 17beta dehydrogenase 11: HSD17B11 (111155095). Alternatively: Androsterone + NADPH + H+ <=> Androstan-3alpha,17beta-diol + NADP+ (R13219, EC 1.1.1.51, 1.1.1.64). Catalysed by aldo-keto reductase family 1 member C3: 111158636; testosterone 17beta-dehydrogenase (NADP+): HSD17B3 (111139105).
(7) Androstan-3alpha,17beta-diol <=> Dihydrotestosterone. Androstan-3alpha,17beta-diol + NAD+ <=> Dihydrotestosterone + NADH + H+ (R04330, EC 1.1.1.239, 1.1.1.-). Catalysed by 17beta-estradiol 17-dehydrogenase / all-trans-retinol dehydrogenase (NAD+) / 3alpha(17beta)-hydroxysteroid dehydrogenase (NAD+): 111160200; 11-cis-retinol dehydrogenase / 3alpha-hydroxysteroid dehydrogenase: 111160231; retinol dehydrogenase / 3alpha-hydroxysteroid dehydrogenase: 111145615.

Ubiquinone biosynthesis, eukaryotes, 4-hydroxybenzoate + polyprenyl-PP => ubiquinone (module M00128, complete in this genome):
(1) 4-Hydroxybenzoate + all-trans-Polyprenyl diphosphate <=> 4-Hydroxy-3-polyprenylbenzoate. all-trans-Polyprenyl diphosphate + 4-Hydroxybenzoate <=> 4-Hydroxy-3-polyprenylbenzoate + Diphosphate (R05000, EC 2.5.1.39). Catalysed by 4-hydroxybenzoate polyprenyltransferase: 111148949.
(2) 4-Hydroxy-3-polyprenylbenzoate <=> 3,4-Dihydroxy-5-polyprenylbenzoate. 4-Hydroxy-3-polyprenylbenzoate + 2 Reduced [2Fe-2S] ferredoxin + Oxygen + 2 H+ <=> 3,4-Dihydroxy-5-polyprenylbenzoate + 2 Oxidized [2Fe-2S] ferredoxin + H2O (R08770, EC 1.14.15.45). Catalysed by 4-hydroxy-3-polyprenylbenzoate 5-hydroxylase / 2-methoxy-6-polyprenylphenol 4-hydroxylase: 111148677.
(3) 3,4-Dihydroxy-5-polyprenylbenzoate <=> 3-Methoxy-4-hydroxy-5-polyprenylbenzoate. 3,4-Dihydroxy-5-polyprenylbenzoate + S-Adenosyl-L-methionine <=> 3-Methoxy-4-hydroxy-5-polyprenylbenzoate + S-Adenosyl-L-homocysteine (R08771, EC 2.1.1.114). Catalysed by polyprenyldihydroxybenzoate methyltransferase / 3-demethylubiquinol 3-O-methyltransferase: 111158309.
(4) 3-Methoxy-4-hydroxy-5-polyprenylbenzoate <=> 2-Polyprenyl-6-methoxyphenol. 3-Methoxy-4-hydroxy-5-polyprenylbenzoate <=> 2-Polyprenyl-6-methoxyphenol + CO2 (R08772, EC 4.1.1.130). Catalysed by 4-hydroxy-3-methoxy-5-polyprenylbenzoate decarboxylase: 111145960.
(5) 2-Polyprenyl-6-methoxyphenol <=> 2-Methoxy-6-all-trans-polyprenyl-1,4-benzoquinol. 2-Polyprenyl-6-methoxyphenol + 2 Reduced [2Fe-2S] ferredoxin + Oxygen + 2 H+ <=> 2-Methoxy-6-all-trans-polyprenyl-1,4-benzoquinol + 2 Oxidized [2Fe-2S] ferredoxin + H2O (R13426, EC 1.14.15.46). Catalysed by 4-hydroxy-3-polyprenylbenzoate 5-hydroxylase / 2-methoxy-6-polyprenylphenol 4-hydroxylase: 111148677.
(6) 2-Methoxy-6-all-trans-polyprenyl-1,4-benzoquinol <=> 5-Methoxy-2-methyl-3-(all-trans-polyprenyl)benzene-1,4-diol. S-Adenosyl-L-methionine + 2-Methoxy-6-all-trans-polyprenyl-1,4-benzoquinol <=> S-Adenosyl-L-homocysteine + 5-Methoxy-2-methyl-3-(all-trans-polyprenyl)benzene-1,4-diol (R09737, EC 2.1.1.201). Catalysed by 2-methoxy-6-polyprenyl-1,4-benzoquinol methylase: 111156431.
(7) 5-Methoxy-2-methyl-3-(all-trans-polyprenyl)benzene-1,4-diol => 2-Polyprenyl-3-methyl-6-methoxy-1,4-benzoquinone. Reaction R13456. No gene is listed for this step.
(8) 2-Polyprenyl-3-methyl-6-methoxy-1,4-benzoquinone <=> 2-Polyprenyl-3-methyl-5-hydroxy-6-methoxy-1,4-benzoquinone. 2-Polyprenyl-3-methyl-6-methoxy-1,4-benzoquinone + NADH + Oxygen <=> 2-Polyprenyl-3-methyl-5-hydroxy-6-methoxy-1,4-benzoquinone + NAD+ + H2O (R13408, EC 1.14.13.253). Catalysed by 3-demethoxyubiquinone 3-hydroxylase (NADH): COQ7 (111156102).
(9) 2-Polyprenyl-3-methyl-5-hydroxy-6-methoxy-1,4-benzoquinone <=> Ubiquinone. 2-Polyprenyl-3-methyl-5-hydroxy-6-methoxy-1,4-benzoquinone + S-Adenosyl-L-methionine <=> Ubiquinone + S-Adenosyl-L-homocysteine (R08781, EC 2.1.1.64). Catalysed by polyprenyldihydroxybenzoate methyltransferase / 3-demethylubiquinol 3-O-methyltransferase: 111158309.

Ascorbate biosynthesis, animals, glucose-1P => ascorbate (module M00129, complete in this genome):
(1) D-Glucose 1-phosphate <=> UDP-glucose. UTP + D-Glucose 1-phosphate <=> Diphosphate + UDP-glucose (R00289, EC 2.7.7.9). Catalysed by UTP--glucose-1-phosphate uridylyltransferase: 111147950.
(2) UDP-glucose <=> UDP-glucuronate. Reaction R00286 (111148973), as in step 1 of module M00014.
(3) UDP-glucuronate <=> beta-D-Glucuronoside. Reaction R01383 (111148968, 111148985, 111149084, 111160562), as in step 2 of module M00014.
(4) beta-D-Glucuronoside <=> D-Glucuronate. Reaction R01478 (111146340, 111158578), as in step 3 of module M00014.
(5) D-Glucuronate <=> L-Gulonate. Reaction R01481 (111143518), as in step 4 of module M00014.
(6) L-Gulonate <=> L-Gulono-1,4-lactone. L-Gulono-1,4-lactone + H2O <=> L-Gulonate (R02933, EC 3.1.1.17). Catalysed by gluconolactonase: 111150589.
(7) L-Gulono-1,4-lactone => Ascorbate. L-Gulono-1,4-lactone + Oxygen <=> L-xylo-Hexulonolactone + Hydrogen peroxide (R03184, EC 1.1.3.8). Catalysed by L-gulonolactone oxidase: 111155991. Then: Ascorbate <=> L-xylo-Hexulonolactone (R00647). Non-enzymatic. Alternatively: L-Gulono-1,4-lactone + Oxygen <=> Ascorbate + Hydrogen peroxide (R10053, EC 1.1.3.8). Catalysed by L-gulonolactone oxidase: 111155991.

Tryptophan metabolism, tryptophan => kynurenine => 2-aminomuconate (module M00038, complete in this genome):
(1) L-Tryptophan <=> L-Formylkynurenine. Reaction R00678 (111155230, 111144562, 111144619), as in step 1 of module M00912.
(2) L-Formylkynurenine <=> L-Kynurenine. Reaction R01959 (111160374), as in step 2 of module M00912.
(3) L-Kynurenine <=> 3-Hydroxy-L-kynurenine. Reaction R01960 (111150863), as in step 3 of module M00912.
(4) 3-Hydroxy-L-kynurenine <=> 3-Hydroxyanthranilate. Reaction R02668 (111142104), as in step 4 of module M00912.
(5) 3-Hydroxyanthranilate <=> 2-Amino-3-carboxymuconate semialdehyde. Reaction R02665 (111155943), as in step 5 of module M00912.
(6) 2-Amino-3-carboxymuconate semialdehyde <=> 2-Aminomuconate semialdehyde. 2-Amino-3-carboxymuconate semialdehyde <=> 2-Aminomuconate semialdehyde + CO2 (R04323, EC 4.1.1.45). Catalysed by aminocarboxymuconate-semialdehyde decarboxylase: 111145481.
(7) 2-Aminomuconate semialdehyde <=> 2-Aminomuconate. 2-Aminomuconate semialdehyde + NAD+ + H2O <=> 2-Aminomuconate + H+ + NADH (R03889, EC 1.2.1.32). Catalysed by aminomuconate-semialdehyde dehydrogenase: 111147721.

C5 isoprenoid biosynthesis, mevalonate pathway (module M00095, complete in this genome):
(1) Acetyl-CoA <=> Acetoacetyl-CoA. Reaction R00238 (111153681, 111158670, 111142457, 111154153, 111159048), as in step 28 of module M00087.
(2) Acetoacetyl-CoA + Acetyl-CoA <=> (S)-3-Hydroxy-3-methylglutaryl-CoA. (S)-3-Hydroxy-3-methylglutaryl-CoA + CoA <=> Acetyl-CoA + H2O + Acetoacetyl-CoA (R01978, EC 2.3.3.10). Catalysed by hydroxymethylglutaryl-CoA synthase: 111140873, 111143301.
(3) (S)-3-Hydroxy-3-methylglutaryl-CoA <=> (R)-Mevalonate. (R)-Mevalonate + CoA + 2 NADP+ <=> (S)-3-Hydroxy-3-methylglutaryl-CoA + 2 NADPH + 2 H+ (R02082, EC 1.1.1.34). Catalysed by hydroxymethylglutaryl-CoA reductase (NADPH): 111140105, 111148417.
(4) (R)-Mevalonate <=> (R)-5-Phosphomevalonate. ATP + (R)-Mevalonate <=> ADP + (R)-5-Phosphomevalonate (R02245, EC 2.7.1.36). Catalysed by mevalonate kinase: 111156447.
(5) (R)-5-Phosphomevalonate <=> (R)-5-Diphosphomevalonate. ATP + (R)-5-Phosphomevalonate <=> ADP + (R)-5-Diphosphomevalonate (R03245, EC 2.7.4.2). Catalysed by phosphomevalonate kinase: 111138917.
(6) (R)-5-Diphosphomevalonate <=> Isopentenyl diphosphate. ATP + (R)-5-Diphosphomevalonate <=> ADP + Orthophosphate + Isopentenyl diphosphate + CO2 (R01121, EC 4.1.1.33). Catalysed by diphosphomevalonate decarboxylase: 111152981.
(7) Isopentenyl diphosphate <=> Dimethylallyl diphosphate (R01123, EC 5.3.3.2). Catalysed by isopentenyl-diphosphate Delta-isomerase: 111158623.

Steroid hormone biosynthesis, cholesterol => pregnenolone => progesterone (module M00107, complete in this genome):
(1) Cholesterol <=> 20alpha-Hydroxycholesterol. Cholesterol + Oxygen + 2 H+ + 2 Reduced adrenal ferredoxin <=> 20alpha-Hydroxycholesterol + H2O + 2 Oxidized adrenal ferredoxin (R01454, EC 1.14.15.6). Catalysed by cholesterol monooxygenase (side-chain-cleaving): 111153362.
(2) 20alpha-Hydroxycholesterol <=> 20alpha,22beta-Dihydroxycholesterol. 20alpha-Hydroxycholesterol + Oxygen + 2 Reduced adrenal ferredoxin + 2 H+ <=> 20alpha,22beta-Dihydroxycholesterol + H2O + 2 Oxidized adrenal ferredoxin (R04854, EC 1.14.15.6). Catalysed by cholesterol monooxygenase (side-chain-cleaving): 111153362.
(3) From the substrate of step 1: Cholesterol <=> 22(R)-Hydroxycholesterol. Cholesterol + Oxygen + 2 Reduced adrenal ferredoxin + 2 H+ <=> 22(R)-Hydroxycholesterol + H2O + 2 Oxidized adrenal ferredoxin (R02723, EC 1.14.15.6). Catalysed by cholesterol monooxygenase (side-chain-cleaving): 111153362.
